AGORA2 Streptococcus parasanguinis FW213: Inositol phosphate metabolism
Organism: Streptococcus parasanguinis FW213
6 reactions and 6 genes.

reaction | equation | compartment | EC | gene rule | PMID
HMR_6568: ATP:1D-Myo-Inositol-1, 3, 4, 6-Tetrakisphosphate 5-Phosphotransferase | ATP + myo-inositol 1,3,4,6-tetrakisphosphate(8-) -> ADP + H+ + myo-inositol 1,3,4,5,6-pentakisphosphate(10-) | cytosol | 2.7.1.140 | WP_014713478.1 or SPAF_RS06370 | -
MINOHPPH: myo-Inositol-hexakisphosphate 6-phosphohydrolase | H2O + myo-inositol hexakisphosphate(12-) <-> myo-inositol 1,3,4,5,6-pentakisphosphate(10-) + phosphate | cytosol | - | SPAF_RS07135 | -
MI1PP: Myo-Inositol 1-Phosphatase | H2O + 1D-myo-inositol 1-phosphate(2-) -> myo-inositol + phosphate | cytosol | 3.1.3.25 | SPAF_RS04160 | -
MI3PP: Myo-Inositol 3-Phosphatase | H2O + 1D-myo-inositol 3-phosphate(2-) -> myo-inositol + phosphate | cytosol | 3.1.3.25 | SPAF_RS04160 | -
MI4PP: Myo-Inositol 4-Phosphatase | H2O + 1D-myo-inositol 4-phosphate(2-) -> myo-inositol + phosphate | cytosol | 3.1.3.25 | SPAF_RS04160 | -
PMIPPT: ATP:1-phosphatidyl-1D-myo-inositol-4-phosphate 5-phosphotransferase | ATP + 1-phosphatidyl-1D-myo-inositol 4-phosphate(3-) <-> ADP + H+ + phosphatidylinositol 4,5-bisphosphate | cytosol | - | WP_013903419.1 or WP_041826242.1 | -